L-arginine degradation I (arginase pathway) in an organism or community that the file does not name
Subsystem of GCA_010120595.1 (dienerlab/2026_strain_course), a genome-scale metabolic model of an organism or community that the file does not name. It holds 6 reactions and 1 gene.

- H2O + NAD + L-Glutamate5-semialdehyde => 2 H+ + NADH + L-Glutamate in the cytosol. L-Glutamate 5-semialdehyde:NAD+ oxidoreductase (EC 1.2.1.88), encoded by CP038020_1_1807. KEGG R00245; MetaNetX MNXR103352.
- 2 H2O + NAD + 1-Pyrroline-5-carboxylate => H+ + NADH + L-Glutamate in the cytosol. (S)-1-pyrroline-5-carboxylate:NAD+ oxidoreductase (EC 1.2.1.88), encoded by CP038020_1_1807. KEGG R00707; MetaNetX MNXR102301.
- 2 H2O + NADP + 1-Pyrroline-5-carboxylate => H+ + NADPH + L-Glutamate in the cytosol. (S)-1-pyrroline-5-carboxylate:NADP+ oxidoreductase (EC 1.2.1.88), encoded by CP038020_1_1807. KEGG R00708; MetaNetX MNXR106651.
- 2 H2O + NAD + 3-Hydroxy-L-1-pyrroline-5-carboxylate <=> H+ + NADH + 4-Hydroxy-L-glutamate in the cytosol. L-1-Pyrroline-3-hydroxy-5-carboxylate:NAD+ oxidoreductase (EC 1.2.1.88), encoded by CP038020_1_1807.
- 2 H2O + NADP + 3-Hydroxy-L-1-pyrroline-5-carboxylate <=> H+ + NADPH + 4-Hydroxy-L-glutamate in the cytosol. L-1-Pyrroline-3-hydroxy-5-carboxylate:NADP+ oxidoreductase (EC 1.2.1.88), encoded by CP038020_1_1807.
- 2 H+ + NADH + 4-Hydroxy-L-glutamate <=> H2O + NAD + L-4-Hydroxyglutamatesemialdehyde in the cytosol. L-erythro-4-Hydroxyglutamate:NAD+ oxidoreductase (EC 1.2.1.88), encoded by CP038020_1_1807.